Pathway: Cysteine and methionine metabolism - Brevibacterium sp. BDJS002
KEGG pathway breb00270
Organism: Brevibacterium sp. BDJS002 (Prokaryotes > Bacteria > Actinomycetota > Brevibacterium)
The steps and any description are KEGG's general ones. This genome's genes are matched to them by orthology.
Only part of this genome's gene assignments is listed here.
Class: Metabolism > Amino acid metabolism

Cysteine biosynthesis, serine => cysteine (module M00021, complete in this genome):
Step 1: L-Serine <=> O-Acetyl-L-serine. L-Serine + Acetyl-CoA <=> O-Acetyl-L-serine + CoA (R00586, EC 2.3.1.30). Catalysed by serine O-acetyltransferase: cysE (PGC08_13555).
Step 2: O-Acetyl-L-serine + Hydrogen sulfide => L-Cysteine. O-Acetyl-L-serine + Hydrogen sulfide <=> L-Cysteine + Acetate (R00897, EC 2.5.1.47). Catalysed by cysteine synthase: PGC08_01010, cysK (PGC08_13560).

Methionine degradation (module M00035, partly present):
Step 1: L-Methionine => S-Adenosyl-L-methionine. Orthophosphate + Diphosphate + S-Adenosyl-L-methionine <=> ATP + L-Methionine + H2O (R00177, EC 2.5.1.6). Catalysed by S-adenosylmethionine synthetase: metK (PGC08_11170).
Step 2: S-Adenosyl-L-methionine => S-Adenosyl-L-homocysteine. S-Adenosyl-L-methionine + DNA cytosine <=> S-Adenosyl-L-homocysteine + 5-Methylcytosine in DNA (R04858, EC 2.1.1.37). Catalysed by DNA (cytosine-5)-methyltransferase 1: dcm (PGC08_01595), dcm (PGC08_14255).
Step 3: S-Adenosyl-L-homocysteine => L-Homocysteine. Reaction R00192.
Step 4: L-Serine + L-Homocysteine => L-Cystathionine. Reaction R01290.

Further reactions:
- 5'-Methylthioadenosine => S-Methyl-5-thio-D-ribose 1-phosphate. 5'-Methylthioadenosine + Orthophosphate <=> Adenine + S-Methyl-5-thio-D-ribose 1-phosphate (R01402, EC 2.4.2.28). Catalysed by purine-nucleoside/S-methyl-5'-thioadenosine phosphorylase / adenosine deaminase: pgeF (PGC08_11895).
- L-Homoserine <=> O-Succinyl-L-homoserine. Succinyl-CoA + L-Homoserine <=> CoA + O-Succinyl-L-homoserine (R01777, EC 2.3.1.46). Catalysed by homoserine O-acetyltransferase/O-succinyltransferase: PGC08_10580.
- L-Homoserine => O-Phospho-L-homoserine. ATP + L-Homoserine <=> ADP + O-Phospho-L-homoserine (R01771, EC 2.7.1.39). Catalysed by homoserine kinase: thrB (PGC08_09030).
- L-Homocysteine => L-Methionine. S-Methyl-L-methionine + L-Homocysteine <=> 2 L-Methionine (R11063, EC 2.1.1.10). Catalysed by homocysteine S-methyltransferase: mmuM (PGC08_04615).
- L-Homoserine => O-Acetyl-L-homoserine. Acetyl-CoA + L-Homoserine <=> CoA + O-Acetyl-L-homoserine (R01776, EC 2.3.1.31). Catalysed by homoserine O-acetyltransferase/O-succinyltransferase: PGC08_10580.
- L-Cysteine <=> D-Cysteine (R00903, EC 5.1.1.10). Catalysed by amino-acid racemase: PGC08_12505.
- O-Phospho-L-serine <=> 3-Phosphonooxypyruvate. O-Phospho-L-serine + 2-Oxoglutarate <=> 3-Phosphonooxypyruvate + L-Glutamate (R04173, EC 2.6.1.52). Catalysed by phosphoserine aminotransferase: serC (PGC08_16045).
- 3-Phosphonooxypyruvate <=> 3-Phospho-D-glycerate. 3-Phospho-D-glycerate + NAD+ <=> 3-Phosphonooxypyruvate + NADH + H+ (R01513, EC 1.1.1.95). Catalysed by D-3-phosphoglycerate dehydrogenase / 2-oxoglutarate reductase: serA (PGC08_13470).
- O-Phospho-L-serine => L-Cysteine. O-Phospho-L-serine + Hydrogen sulfide <=> L-Cysteine + Orthophosphate (R07274, EC 2.5.1.47). Catalysed by cysteine synthase: PGC08_01010, cysK.

Modules complete in this genome:
- Cysteine biosynthesis, serine => cysteine (M00021)
